One subsystem of AGORA2 Blautia nov ERR1022340, a genome-scale metabolic model of Blautia nov ERR1022340, version 2.01: 10 reactions and 15 genes.

1. 3-deoxy-D-arabino-heptulosonate 7-phosphate synthetase, EC 4.1.2.15
   D-Erythrose 4-phosphate + Water + Phosphoenolpyruvate → 2-Dehydro-3-deoxy-D-arabino-heptonate 7-phosphate + hydrogenphosphate  (cytosol)
   Genes: (ERR1022340.contigs.RAST.CDS.416 or ERR1022340.contigs.RAST.CDS.265) and unknown genes

2. 3-dehydroquinate synthase, EC 4.2.3.4
   2-Dehydro-3-deoxy-D-arabino-heptonate 7-phosphate → 3-Dehydroquinate + hydrogenphosphate  (cytosol)
   Genes: ERR1022340.contigs.RAST.CDS.3087

3. 3-dehydroquinate dehydratase, irreversible, EC 4.2.1.10
   3-Dehydroquinate → 3-Dehydroshikimate + Water  (cytosol)
   Genes: ERR1022340.contigs.RAST.CDS.2281

4. shikimate dehydrogenase, EC 1.1.1.25
   3-Dehydroshikimate + proton + Nicotinamide adenine dinucleotide phosphate - reduced ⇌ Nicotinamide adenine dinucleotide phosphate + Shikimate  (cytosol)
   Genes: ERR1022340.contigs.RAST.CDS.260 or (ERR1022340.contigs.RAST.CDS.2275 or ERR1022340.contigs.RAST.CDS.2277)

5. shikimate kinase, EC 2.7.1.71
   ATP + Shikimate → ADP + proton + Shikimate 5-phosphate  (cytosol)
   Genes: ERR1022340.contigs.RAST.CDS.2293 or ERR1022340.contigs.RAST.CDS.1405 or ERR1022340.contigs.RAST.CDS.771

6. 3-phosphoshikimate 1-carboxyvinyltransferase, EC 2.5.1.19
   Phosphoenolpyruvate + Shikimate 5-phosphate ⇌ 5-O-(1-Carboxyvinyl)-3-phosphoshikimate + hydrogenphosphate  (cytosol)
   Genes: ERR1022340.contigs.RAST.CDS.2989

7. chorismate synthase, EC 4.2.3.5
   5-O-(1-Carboxyvinyl)-3-phosphoshikimate → chorismate + hydrogenphosphate  (cytosol)
   Genes: ERR1022340.contigs.RAST.CDS.2937

8. L-arogenate:2-oxoglutarate aminotransferase, EC 2.6.1.57
   L-Arogenate + Oxaloacetate ⇌ L-aspartate + Prephenate  (cytosol)
   Genes: ERR1022340.contigs.RAST.CDS.1009

9. prephenate dehydratase, EC 4.2.1.51
   proton + Prephenate → Carbon dioxide + Water + keto-phenylpyruvate  (cytosol)
   Genes: ERR1022340.contigs.RAST.CDS.1090

10. Phenylalanine Transaminase, EC 2.6.1.1, 2.6.1.42, 2.6.1.5, 2.6.1.57, 2.6.1.58, 2.6.1.9
   2-Oxoglutarate + L-phenylalanine ⇌ L-glutamate + keto-phenylpyruvate  (cytosol)
   Genes: ERR1022340.contigs.RAST.CDS.1009 or (unknown gene and ERR1022340.contigs.RAST.CDS.2310)

Genes: ERR1022340.contigs.RAST.CDS.2937, ERR1022340.contigs.RAST.CDS.416, ERR1022340.contigs.RAST.CDS.265, ERR1022340.contigs.RAST.CDS.3087, ERR1022340.contigs.RAST.CDS.2281, ERR1022340.contigs.RAST.CDS.1009, ERR1022340.contigs.RAST.CDS.2310, ERR1022340.contigs.RAST.CDS.1090, ERR1022340.contigs.RAST.CDS.2989, ERR1022340.contigs.RAST.CDS.260, ERR1022340.contigs.RAST.CDS.2275, ERR1022340.contigs.RAST.CDS.2277, ERR1022340.contigs.RAST.CDS.2293, ERR1022340.contigs.RAST.CDS.1405, ERR1022340.contigs.RAST.CDS.771

Subsystem: Phenylalanine metabolism